Lactobacillus delbrueckii subsp. lactis strain KCTC 3035 (Tjmoutinho/Lactobacillus): Geraniol degradation
Organism: Lactobacillus delbrueckii subsp. lactis
3 reactions and 1 gene.
The model file names no subsystems; reactions are grouped by the subsystem or pathway that their identifiers have in BiGG, VMH, KEGG or MetaCyc, so a group may be only a fragment of its pathway.

1. rxn07875, EC 1.2.1.-, 1.2.1.86
   H2O + NAD + Geranial <-> NADH + 2 H+ + Geranic acid  (cytosol)
   Genes: 29397_._16_._peg_._377

2. rxn07876, EC 1.2.1.-
   H2O + NAD + (R)-(+)-Citronellal <-> NADH + 2 H+ + Citronellate  (cytosol)
   Genes: 29397_._16_._peg_._377

3. rxn07885, EC 1.2.1.-
   H2O + NAD + (S)-(-)-Citronellal <-> NADH + 2 H+ + Citronellate  (cytosol)
   Genes: 29397_._16_._peg_._377